Pathway: Phenylalanine, tyrosine and tryptophan biosynthesis - Gardnerella vaginalis ATCC 14019
KEGG pathway gvg00400
Organism: Gardnerella vaginalis ATCC 14019 (Prokaryotes > Bacteria > Actinomycetota > Gardnerella)
The steps and any description are KEGG's general ones. This genome's genes are matched to them by orthology.
Class: Metabolism > Amino acid metabolism

Shikimate pathway, phosphoenolpyruvate + erythrose-4P => chorismate (module M00022, partly present):
(1) Phosphoenolpyruvate + D-Erythrose 4-phosphate => 2-Dehydro-3-deoxy-D-arabino-heptonate 7-phosphate. Phosphoenolpyruvate + D-Erythrose 4-phosphate + H2O <=> 2-Dehydro-3-deoxy-D-arabino-heptonate 7-phosphate + Orthophosphate (R01826, EC 2.5.1.54). Catalysed by 3-deoxy-7-phosphoheptulonate synthase: HMPREF0421_20347.
(2) 2-Dehydro-3-deoxy-D-arabino-heptonate 7-phosphate => 3-Dehydroquinate. 2-Dehydro-3-deoxy-D-arabino-heptonate 7-phosphate <=> 3-Dehydroquinate + Orthophosphate (R03083, EC 4.2.3.4). Catalysed by shikimate kinase / 3-dehydroquinate synthase: aroB (HMPREF0421_21086).
(3) 3-Dehydroquinate <=> 3-Dehydroshikimate. 3-Dehydroquinate <=> 3-Dehydroshikimate + H2O (R03084, EC 4.2.1.10). Catalysed by 3-dehydroquinate dehydratase II: aroQ (HMPREF0421_21085).
(4) 3-Dehydroshikimate <=> Shikimate. Reaction R02413. No gene is listed for this step.
(5) Shikimate => Shikimate 3-phosphate. ATP + Shikimate <=> ADP + Shikimate 3-phosphate (R02412, EC 2.7.1.71). Catalysed by shikimate kinase / 3-dehydroquinate synthase: aroB.
(6) Shikimate 3-phosphate <=> 5-O-(1-Carboxyvinyl)-3-phosphoshikimate. Phosphoenolpyruvate + Shikimate 3-phosphate <=> Orthophosphate + 5-O-(1-Carboxyvinyl)-3-phosphoshikimate (R03460, EC 2.5.1.19). Catalysed by 3-phosphoshikimate 1-carboxyvinyltransferase: aroA (HMPREF0421_20573).
(7) 5-O-(1-Carboxyvinyl)-3-phosphoshikimate => Chorismate. 5-O-(1-Carboxyvinyl)-3-phosphoshikimate <=> Chorismate + Orthophosphate (R01714, EC 4.2.3.5). Catalysed by chorismate synthase: aroC (HMPREF0421_21087).

Phenylalanine biosynthesis, chorismate => phenylpyruvate => phenylalanine (module M00024, partly present):
(1) Chorismate <=> Prephenate (R01715, EC 5.4.99.5). Catalysed by chorismate mutase: HMPREF0421_20057; chorismate mutase / prephenate dehydratase: HMPREF0421_21122.
(2) Prephenate => Phenylpyruvate. Prephenate <=> Phenylpyruvate + H2O + CO2 (R01373, EC 4.2.1.51). Catalysed by chorismate mutase / prephenate dehydratase: HMPREF0421_21122.
(3) Phenylpyruvate <=> L-Phenylalanine. L-Phenylalanine + 2-Oxoglutarate <=> Phenylpyruvate + L-Glutamate (R00694, EC 2.6.1.1, 2.6.1.9). Catalysed by aspartate aminotransferase: HMPREF0421_20325; histidinol-phosphate aminotransferase: HMPREF0421_21299.

Tyrosine biosynthesis, chorismate => HPP => tyrosine (module M00025, partly present):
(1) Chorismate <=> Prephenate. Reaction R01715 (HMPREF0421_20057, HMPREF0421_21122), as in step 1 of module M00024.
(2) Prephenate <=> 3-(4-Hydroxyphenyl)pyruvate. Prephenate + NAD+ <=> 3-(4-Hydroxyphenyl)pyruvate + CO2 + NADH + H+ (R01728, EC 1.3.1.12). Catalysed by prephenate dehydrogenase: HMPREF0421_21121.
(3) 3-(4-Hydroxyphenyl)pyruvate <=> L-Tyrosine. L-Tyrosine + 2-Oxoglutarate <=> 3-(4-Hydroxyphenyl)pyruvate + L-Glutamate (R00734, EC 2.6.1.1, 2.6.1.9). Catalysed by aspartate aminotransferase: HMPREF0421_20325; histidinol-phosphate aminotransferase: HMPREF0421_21299.

Further reactions:
L-Arogenate => L-Phenylalanine. L-Arogenate <=> L-Phenylalanine + H2O + CO2 (R00691, EC 4.2.1.51). Catalysed by chorismate mutase / prephenate dehydratase: HMPREF0421_21122.
